De Novo Triacylglycerol Biosynthesis TG(20:0/16:0/18:3(6Z,9Z,12Z)) (SMP0018921, PW019796)

Organism: Homo sapiens
Category: Metabolite Pathway / Metabolic

Summary:
A triglyceride (TG, triacylglycerol, TAG, or triacylglyceride) is an ester derived from glycerol and three fatty acids. Triglycerides are the main constituents of body fat in humans and other animals, as well as vegetable fat. They are also present in the blood to enable the bidirectional transference of adipose fat and blood glucose from the liver, and are a major component of human skin oils. (Wikipedia) De novo biosynthesis of triglycerides is also known as the phosphatidic acid pathway, and it is mainly associated with the liver and adipose tissue. All membrane-localized enzymes are coloured dark green in the image. First, dihydroxyacetone phosphate (or glycerone phosphate) from glycolysis is used by the cytosolic enzyme glycerol-3-phosphate dehydrogenase [NAD(+)] to synthesize sn-glycerol 3-phosphate. Second, the mitochondrial outer membrane enzyme glycerol-3-phosphate acyltransferase esterifies an acyl-group to the sn-1 position of sn-glycerol 3-phosphate to form 1-acyl-sn-glycerol 3-phosphate (lysophosphatidic acid or LPA). The next three steps are localized to the endoplasmic reticulum membrane. The enzyme 1-acyl-sn-glycerol-3-phosphate acyltransferase converts LPA into phosphatidic acid (1,2-diacyl-sn-glycerol 3-phosphate) by esterifying an acyl-group to the sn-2 position of the glycerol backbone. Next, magnesium-dependent phosphatidate phosphatase catalyzes the conversion of phosphatidic acid into diacylglycerol. Last, the enzyme diacylglycerol O-acyltransferase synthesizes triacylglycerol from diacylglycerol and a fatty acyl-CoA.

Reactions and transport:
1. NADH + Dihydroxyacetone phosphate + Hydrogen Ion => NAD + Glycerol 3-phosphate; catalysed by Glycerol-3-phosphate dehydrogenase [NAD(+)], cytoplasmic (GPD1)
2. Eicosanoyl-CoA + Glycerol 3-phosphate => Coenzyme A + LPA(20:0/0:0); catalysed by Glycerol-3-phosphate acyltransferase 1, mitochondrial (GPAM)
3. LPA(20:0/0:0) + Palmityl-CoA => Coenzyme A + PA(20:0/16:0); catalysed by 1-acyl-sn-glycerol-3-phosphate acyltransferase alpha (AGPAT1)
4. Water + PA(20:0/16:0) => DG(20:0/16:0/0:0) + Phosphate; catalysed by Phosphatidate phosphatase LPIN1 (LPIN1)
5. DG(20:0/16:0/0:0) + gamma-Linolenoyl-CoA => Coenzyme A + TG(20:0/16:0/18:3(6Z,9Z,12Z)); catalysed by Diacylglycerol O-acyltransferase 1 (DGAT1)

Linked pathways:
Glycolysis via Dihydroxyacetone phosphate

Proteins:
Glycerol-3-phosphate acyltransferase 1, mitochondrial (GPAM, Q9HCL2); Glycerol-3-phosphate dehydrogenase [NAD(+)], cytoplasmic (GPD1, P21695); 1-acyl-sn-glycerol-3-phosphate acyltransferase alpha (AGPAT1, Q99943); Diacylglycerol O-acyltransferase 1 (DGAT1, O75907); Phosphatidate phosphatase LPIN1 (LPIN1, Q14693)

Metabolites:
Coenzyme A; DG(20:0/16:0/0:0); Dihydroxyacetone phosphate; Eicosanoyl-CoA; Glycerol 3-phosphate; Hydrogen Ion; LPA(20:0/0:0); NAD; NADH; PA(20:0/16:0); Palmityl-CoA; Phosphate; TG(20:0/16:0/18:3(6Z,9Z,12Z)); Water; gamma-Linolenoyl-CoA

References:
PMID 18238778, PMID 21873652, PMID 16214399, PMID 8944226, PMID 24549054, PMID 7772607, PMID 14702039, PMID 17974005